# Cardiolipin Biosynthesis CL(14:0/20:2(11Z,14Z)/18:1(9Z)/16:0) (PW203412)

Organism: Homo sapiens
Category: Metabolic

## Description
Cardiolipin (CL) is an important component of the inner mitochondrial membrane where it constitutes about 20% of the total lipid composition. It is essential for the optimal function of numerous enzymes that are involved in mitochondrial energy metabolism (Wikipedia). Cardiolipin biosynthesis occurs mainly in the mitochondria, but there also exists an alternative synthesis route for CDP-diacylglycerol that takes place in the endoplasmic reticulum. This second route may supplement this pathway. All membrane-localized enzymes are coloured dark green in the image. First, dihydroxyacetone phosphate (or glycerone phosphate) from glycolysis is used by the cytosolic enzyme glycerol-3-phosphate dehydrogenase [NAD(+)] to synthesize sn-glycerol 3-phosphate. Second, the mitochondrial outer membrane enzyme glycerol-3-phosphate acyltransferase esterifies an acyl-group to the sn-1 position of sn-glycerol 3-phosphate to form 1-acyl-sn-glycerol 3-phosphate (lysophosphatidic acid or LPA). Third, the enzyme 1-acyl-sn-glycerol-3-phosphate acyltransferase converts LPA into phosphatidic acid (PA or 1,2-diacyl-sn-glycerol 3-phosphate) by esterifying an acyl-group to the sn-2 position of the glycerol backbone. PA is then transferred to the inner mitochondrial membrane to continue cardiolipin synthesis. Fourth, magnesium-dependent phosphatidate cytidylyltransferase catalyzes the conversion of PA into CDP-diacylglycerol. Fifth, CDP-diacylglycerol--glycerol-3-phosphate 3-phosphatidyltransferase synthesizes phosphatidylglycerophosphate (PGP). Sixth, phosphatidylglycerophosphatase and protein-tyrosine phosphatase dephosphorylates PGP to form phosphatidylglycerol (PG). Last, cardiolipin synthase catalyzes the synthesis of cardiolipin by transferring a phosphatidyl group from a second CDP-diacylglycerol to PG. It requires a divalent metal cation cofactor.

## Proteins
Glycerol-3-phosphate dehydrogenase [NAD(+)], cytoplasmic (GPD1, P21695); 1-Acyl-sn-glycerol-3-phosphate acyltransferase epsilon (AGPAT5, Q9NUQ2); Phosphatidate cytidylyltransferase 2 (CDS2, O95674); CDP-diacylglycerol--glycerol-3-phosphate 3-phosphatidyltransferase, mitochondrial (PGS1, Q32NB8); Phosphatidylglycerophosphatase and protein-tyrosine phosphatase 1 (PTPMT1, Q8WUK0); Cardiolipin synthase (CRLS1, Q9UJA2); Glycerol-3-phosphate acyltransferase

## Genes in the diagram
GPAM

## Metabolites
CDP-DG(18:1(9Z)/16:0); Coenzyme A; Cytidine monophosphate; Cytidine triphosphate; Dihydroxyacetone phosphate; Eicosadienoyl-CoA; Glycerol 3-phosphate; Hydrogen Ion; LysoPA(14:0/0:0); NAD; NADH; PA(14:0/20:2(11Z,14Z)); PG(16:0/16:0); Phosphate; Pyrophosphate; Tetradecanoyl-CoA ; Water

## Reactions among these elements
1. Dihydroxyacetone phosphate + NADH => Glycerol 3-phosphate + NAD; catalyst: Glycerol-3-phosphate dehydrogenase [NAD(+)], cytoplasmic (GPD1)
2. Tetradecanoyl-CoA  + Glycerol 3-phosphate => Coenzyme A + LysoPA(14:0/0:0); catalyst: Glycerol-3-phosphate acyltransferase (GPAM), glycerol-3-phosphate acyltransferase
3. LysoPA(14:0/0:0) + Eicosadienoyl-CoA => Coenzyme A + PA(14:0/20:2(11Z,14Z)); catalyst: 1-Acyl-sn-glycerol-3-phosphate acyltransferase epsilon

## References
PMID 16678169, PMID 21173190, PMID 22409430, PMID 16460752